Lipopolysaccharide biosynthesis in Escherichia coli
Subsystem of Escherichia_coli_MODEL (pavan-kumar-s/community_modelling), a genome-scale metabolic model of Escherichia coli. It holds 19 reactions and 19 genes.
The model file names no subsystems; reactions are grouped by the subsystem or pathway that their identifiers have in BiGG, VMH, KEGG or MetaCyc, so a group may be only a fragment of its pathway.

- H2O + Phosphoenolpyruvate + D-Arabinose5-phosphate → Phosphate + 3-Deoxy-D-manno-octulosonate8-phosphate in the cytosol. phosphoenolpyruvate:D-arabinose-5-phosphate C-(1-carboxyvinyl)transferase (phosphate-hydrolysing, 2-carboxy-2-oxoethyl-forming) (EC 2.5.1.55, 4.1.2.16), encoded by Escherichia_coli.CDS.4268.
- H2O + 3-Deoxy-D-manno-octulosonate8-phosphate → Phosphate + KDO in the cytosol. 3-Deoxy-D-manno-octulosonate-8-phosphate 8-phosphohydrolase (EC 3.1.3.45), encoded by Escherichia_coli.CDS.1809.
- CTP + KDO → PPi + H+ + CMP-KDO in the cytosol. CTP:3-deoxy-D-manno-octulosonate cytidylyltransferase (EC 2.7.7.38), encoded by Escherichia_coli.CDS.3873 and Escherichia_coli.CDS.1547.
- CMP-KDO + KDO-lipid IV(A) ⇌ CMP + H+ + kdo2-lipid iva in the cytosol. CMP-3-deoxy-D-manno-oct-2-ulosonate:(KDO)-lipid IVA 3-deoxy-D-manno-oct-2-ulosonate transferase (EC 2.4.99.13), encoded by Escherichia_coli.CDS.2266.
- kdo2-lipid iva + Dodecanoyl-ACP → Lauroyl-KDO2-lipid IV(A) + ACP in the cytosol. Endotoxin Synthesis (lauroyl transferase) (EC 2.3.1.-, 2.3.1.241), encoded by Escherichia_coli.CDS.4036.
- Lauroyl-KDO2-lipid IV(A) + Myristoyl-ACP → kdo2-lipid a + ACP in the cytosol. Endotoxin Synthesis (myristoyl transferase) (EC 2.3.1.-), encoded by Escherichia_coli.CDS.420.
- CMP-KDO + Lipid IV(A) ⇌ CMP + H+ + KDO-lipid IV(A) in the cytosol. CMP-3-deoxy-D-manno-oct-2-ulosonate:lipid IVA 3-deoxy-D-manno-oct-2-ulosonate transferase (EC 2.4.99.12), encoded by Escherichia_coli.CDS.2266.
- Sedoheptulose7-phosphate ⇌ D-Glycero-D-manno-heptose7-phosphate in the cytosol. D-glycero-beta-D-manno-heptose-7-phosphate aldose-ketose-isomerase (EC 5.3.1.28), encoded by Escherichia_coli.CDS.3389.
- ATP + D-Glycero-D-manno-heptose7-phosphate → ADP + H+ + D-Glycero-D-manno-heptose1-7-bisphosphate in the cytosol. ATP:D-glycero-beta-D-manno-heptose 7-phosphate 1-phosphotransferase (EC 2.7.1.167), encoded by Escherichia_coli.CDS.1670 or Escherichia_coli.CDS.1670.
- H2O + D-Glycero-D-manno-heptose1-7-bisphosphate → Phosphate + D-Glycero-D-manno-heptose1-phosphate in the cytosol. D-glycero-beta-D-manno-heptose 1,7-bisphosphate 7-phosphohydrolase (EC 3.1.3.82), encoded by Escherichia_coli.CDS.3345.
- ATP + D-Glycero-D-manno-heptose1-phosphate → PPi + ADP-D-glycero-D-manno-heptose in the cytosol. ATP:D-glycero-beta-D-manno-heptose 1-phosphate adenylyltransferase (EC 2.7.7.70), encoded by Escherichia_coli.CDS.1670 or Escherichia_coli.CDS.1670.
- ADP-D-glycero-D-manno-heptose ⇌ ADP-L-glycero-D-manno-heptose in the cytosol. ADP-D-glycero-D-manno-heptose 6-epimerase (EC 5.1.3.20), encoded by Escherichia_coli.CDS.2254.
- UDP-N-acetylglucosamine + H+ + HMA → UDP-3-O-(beta-hydroxymyristoyl)-N-acetylglucosamine + ACP in the cytosol. (R)-3-Hydroxytetradecanoly-[acyl-carrier-protein]:UDP-N-acetyl-glucosamine 3-O-(3-hydroxytetradecanoyl)transferase (EC 2.3.1.129), encoded by Escherichia_coli.CDS.3325 or (Escherichia_coli.CDS.1584 and Escherichia_coli.CDS.4075).
- H2O + UDP-3-O-(beta-hydroxymyristoyl)-N-acetylglucosamine ⇌ Acetate + UDP-3-O-(beta-hydroxymyristoyl)-D-glucosamine in the cytosol. UDP-3-O-[(3R)-3-hydroxymyristoyl]-N-acetylglucosamine amidohydrolase (EC 3.5.1.108), encoded by Escherichia_coli.CDS.3237.
- UDP-3-O-(beta-hydroxymyristoyl)-D-glucosamine + HMA → UDP-2,3-bis(3-hydroxytetradecanoyl)glucosamine + ACP in the cytosol. (3R)-3-hydroxymyristoyl-[acyl-carrier protein]:UDP-3-O-[(3R)-3-hydroxymyristoyl]-alpha-D-glucosamine N-acetyltransferase (EC 2.3.1.191), encoded by Escherichia_coli.CDS.3323.
- UDP-2,3-bis(3-hydroxytetradecanoyl)glucosamine + Lipid X ⇌ UDP + Lipid A disaccharide in the cytosol. UDP-2,3-bis(3-hydroxytetradecanoyl)glucosamine:2,3-bis-(3-hydroxytetradecanoyl)-alpha-D-glucosaminyl-1-phosphate 2,3-bis(3-hydroxytetradecanoyl)-glucosaminyltransferase (EC 2.4.1.182), encoded by Escherichia_coli.CDS.3326.
- ATP + Lipid A disaccharide → ADP + H+ + Lipid IV(A) in the cytosol. ATP:2,3,2',3'-tetrakis(3-hydroxytetradecanoyl)-D-glucosaminyl-beta-D-1,6-glucosaminyl-alpha-phosphate 4-O'-phosphotransferase (EC 2.7.1.130), encoded by Escherichia_coli.CDS.3870.
- H2O + UDP-2,3-bis(3-hydroxytetradecanoyl)glucosamine → 2 H+ + UMP + Lipid X in the cytosol. UDP-2,3-bis[(3R)-3-hydroxymyristoyl]-alpha-D-glucosamine 2,3-bis[(3R)-3-hydroxymyristoyl]-beta-D-glucosaminyl 1-phosphate phosphohydrolase (EC 3.6.1.54), encoded by Escherichia_coli.CDS.3647.
- Sedoheptulose7-phosphate ⇌ (5R)-5-[(1R)-1-hydroxy-2-(phosphonatooxy)ethyl]-alpha-D-lyxopyranose in the cytosol. D-glycero-alpha-D-manno-heptose 7-phosphate aldose-ketose-isomerase (EC 5.3.1.28), encoded by Escherichia_coli.CDS.3389.

Genes: Escherichia_coli.CDS.3870, Escherichia_coli.CDS.4268, Escherichia_coli.CDS.1670, Escherichia_coli.CDS.1809, Escherichia_coli.CDS.3345, Escherichia_coli.CDS.3326, Escherichia_coli.CDS.420, Escherichia_coli.CDS.3323, Escherichia_coli.CDS.3389, Escherichia_coli.CDS.3237, Escherichia_coli.CDS.3873, Escherichia_coli.CDS.1547, Escherichia_coli.CDS.4036, Escherichia_coli.CDS.2266, Escherichia_coli.CDS.3325, Escherichia_coli.CDS.1584, Escherichia_coli.CDS.4075, Escherichia_coli.CDS.3647, Escherichia_coli.CDS.2254